AGORA2 Bacillus cereus HuA3 9: Citric acid cycle
Organism: Bacillus cereus HuA3 9
25 reactions and 30 genes.

reaction | equation | compartment | EC | gene rule | PMID
ACONTa: aconitase (half-reaction A, Citrate hydro-lyase) | Citrate <-> cis-Aconitate + H2O | cytosol | 4.2.1.3 | IGA_RS22910 and (WP_002066635.1 or IGA_RS22910) | -
ACONTb: aconitase (half-reaction B, Isocitrate hydro-lyase) | cis-Aconitate + H2O <-> Isocitrate | cytosol | 4.2.1.3 | (WP_002066635.1 or IGA_RS22910) and IGA_RS22910 | -
ICDHxi: isocitrate dehydrogenase NAD irreversible | Isocitrate + NAD+ -> 2-Oxoglutarate + CO2 + NADH | cytosol | - | - | -
OOR2r: 2-oxoglutarate synthase (rev) | CO2 + Reduced ferredoxin + Succinyl-CoA <-> 2-Oxoglutarate + CoA + Oxidized ferredoxin + H+ | cytosol | 1.2.7.3 | 1053205.3.3676_14.peg or 1053205.3.3677_15.peg | -
r0163c: 2-oxoglutarate dehydrogenase | 2-Oxoglutarate + H+ + Thiamine diphosphate -> 3-Carboxy-1-hydroxypropyl-ThPP + CO2 | cytosol | 1.2.4.2 | 1053205.3.1068_11.peg or 1053205.3.1069_12.peg | -
3CARLPDH: 3-Carboxy-1-hydroxypropyl-ThPP:lipoamide | 3-Carboxy-1-hydroxypropyl-ThPP + lipoamide <-> S-Succinyldihydrolipoamide + Thiamine diphosphate | cytosol | 1.2.4.2 | 1053205.3.1068_11.peg or 1053205.3.1069_12.peg | -
ICDHy: Isocitrate Dehydrogenase (NADP) | Isocitrate + NADP+ -> 2-Oxoglutarate + CO2 + NADPH | cytosol | 1.1.1.42 | 1053205.3.2849_7.peg | -
ICL: Isocitrate lyase | Isocitrate -> glyoxylate + Succinate | cytosol | 4.1.3.1 | 1053205.3.1206_41.peg | -
SUCD1i: succinate dehydrogenase | FAD + Succinate -> FADH2 + Fumarate | cytosol | - | (IGA_RS18135 or WP_002034228.1) and IGA_RS18140 and (IGA_RS18130 or WP_002015286.1) | -
FRD7: fumarate reductase | Fumarate + Ubiquinol-8 -> Ubiquinone-8 + Succinate | cytosol | 1.3.99.1 | - | -
SUCDi: succinate dehydrogenase (irreversible) | Ubiquinone-8 + Succinate -> Fumarate + Ubiquinol-8 | cytosol | 1.3.5.2 | 1053205.3.2924_32.peg or 1053205.3.2925_27.peg or 1053205.3.2926_28.peg | -
FUM: Fumarase | Fumarate + H2O <-> L-malate | cytosol | 4.2.1.2 | 1053205.3.5186_34.peg or 1053205.3.570_36.peg | -
MALFADOi: (S)-Malate:FAD oxidoreductase, irreversible | FAD + L-malate -> FADH2 + Oxaloacetate | cytosol | - | IGA_RS14670 or WP_002066012.1 | -
MDH: Malate Dehydrogenase | L-malate + NAD+ <-> H+ + NADH + Oxaloacetate | cytosol | 1.1.1.299, 1.1.1.37 | 1053205.3.2850_38.peg | -
OAACLi: ITP oxaloacetate carboxy lyase adding ITP phosphoenolpyruvate forming, irreversible | ITP(3-) + Oxaloacetate -> CO2 + IDP(3-) + Phosphoenolpyruvate | cytosol | - | IGA_RS21330 or WP_002014494.1 | -
OAASr: Oxaloacetate synthase, reversible | Citrate + CoA + H+ <-> Acetyl-CoA + H2O + Oxaloacetate | cytosol | 2.3.3.1, 2.3.3.3, 4.1.3.7 | 1053205.3.2848.peg | -
PPCK: phosphoenolpyruvate carboxykinase | ATP + Oxaloacetate -> ADP + CO2 + Phosphoenolpyruvate | cytosol | 4.1.1.49 | IGA_RS16905 | -
MDH2: Malate dehydrogenase (ubiquinone 8 as acceptor) | L-malate + Ubiquinone-8 -> Oxaloacetate + Ubiquinol-8 | cytosol | 1.1.5.4 | 1053205.3.2283_40.peg | -
MDH3: Malate dehydrogenase (menaquinone 8 as acceptor) | L-malate + Menaquinone 8 -> Menaquinol 8 + Oxaloacetate | cytosol | 1.1.5.4 | 1053205.3.2283_40.peg | -
ME1: malic enzyme (NAD) | L-malate + NAD+ -> CO2 + NADH + Pyruvate | cytosol | 1.1.1.38 | WP_002012227.1 or IGA_RS02535 | -
SUCDimq: succinate dehydrogenase (irreversible) (menaquinone8) | Menaquinone 8 + Succinate -> Fumarate + Menaquinol 8 | cytosol | - | 1053205.3.2924_32.peg or 1053205.3.2925_27.peg or 1053205.3.2926_28.peg | -
SUCOAS: succinyl-CoA synthetase (ADP-forming) | ATP + CoA + Succinate <-> ADP + phosphate + Succinyl-CoA | cytosol | 6.2.1.5 | 1053205.3.3615_21.peg or 1053205.3.3616_20.peg | -
r0556ci: succinyl-CoA:enzyme N6-(dihydrolipoyl)lysine S-succinyltransferase, irreversible | dihydrolipoamide + Succinyl-CoA -> S-Succinyldihydrolipoamide + CoA | cytosol | - | 1053205.3.1068_11.peg or 1053205.3.1069_12.peg | -
CITL: Citrate Lyase | Citrate -> Acetate + Oxaloacetate | cytosol | 4.1.3.6 | - | -
SUCD4: succinate dehyrdogenase | FADH2 + Ubiquinone-8 <-> FAD + Ubiquinol-8 | cytosol | 1.3.99.1 | (IGA_RS18140 and (WP_002034228.1 or IGA_RS18135)) or (WP_002015286.1 or IGA_RS18130) | -